iCTB278 (ssbio/c_trachomatis): Exchange and demand reactions
Organism: an organism or community that the file does not name
93 reactions.

Boundary reactions, extracellular, both ways: CMP; Salicin; L-Glutamate; Myristic acid; 1,2-Diacyl-sn-glycerol dioctadecanoyl; Maltoheptaose; Cl-; D-Glucose; Ursin; Fe-enterochlin; Enterobactin; L-Tyrosine; L-Valine; PAN; S-Adenosyl-L-methionine; D-Fructose; Ca2+; L-Lysine; CoA; L-Serine; Pyridoxal; Heme; NH3; L-Cysteine; Mn2+; BIOT; D-Mannose; O2; Thiamin; Niacin; S-Ribosylhomocysteine; L-Alanine; Hg2+; Spermidine; K+; Methanol; CO2; Co2+; PPi; Ornithine; Sulfate; Na+; TRHL; NADP; L-Histidine; Pb; ddca; Putrescine; L-Malate; D-Mannitol; L-Glutamine; Folate; L-Lactate; Sucrose; Dulcose; Sorbitol; H2O; L-Asparagine; H+; fe3; TTP; L-Methionine; Phosphate; Cbl; L-Isoleucine; AMP; Cu2+; GLUM; L-Aspartate; L-Tryptophan; Cys-Gly; N-Acetyl-D-glucosamine; L-Proline; Cd2+; L-Leucine; Maltose; L-Arginine; L-Phenylalanine; GMP; Glycine; D-Alanine; Riboflavin; Zn2+; Mg; 2-Oxoglutarate; Ala-Ala; 4-Hydroxybenzoate; L-Threonine; ATP; NAD; D-glucose-6-phosphate.
Boundary reactions, cytosol, leaves the system: Biomass; glycogen(n-1).